# Cardiolipin Biosynthesis CL(11:0/i-13:0/18:0/22:0) (SMP0261629)

Organism: Mus musculus
Category: Metabolite Pathway / Metabolic

## Description
Cardiolipin (CL) is an important component of the inner mitochondrial membrane where it constitutes about 20% of the total lipid composition. It is essential for the optimal function of numerous enzymes that are involved in mitochondrial energy metabolism (Wikipedia). Cardiolipin biosynthesis occurs mainly in the mitochondria, but there also exists an alternative synthesis route for CDP-diacylglycerol that takes place in the endoplasmic reticulum. This second route may supplement this pathway. All membrane-localized enzymes are coloured dark green in the image. First, dihydroxyacetone phosphate (or glycerone phosphate) from glycolysis is used by the cytosolic enzyme glycerol-3-phosphate dehydrogenase [NAD(+)] to synthesize sn-glycerol 3-phosphate. Second, the mitochondrial outer membrane enzyme glycerol-3-phosphate acyltransferase esterifies an acyl-group to the sn-1 position of sn-glycerol 3-phosphate to form 1-acyl-sn-glycerol 3-phosphate (lysophosphatidic acid or LPA). Third, the enzyme 1-acyl-sn-glycerol-3-phosphate acyltransferase converts LPA into phosphatidic acid (PA or 1,2-diacyl-sn-glycerol 3-phosphate) by esterifying an acyl-group to the sn-2 position of the glycerol backbone. PA is then transferred to the inner mitochondrial membrane to continue cardiolipin synthesis. Fourth, magnesium-dependent phosphatidate cytidylyltransferase catalyzes the conversion of PA into CDP-diacylglycerol. Fifth, CDP-diacylglycerol--glycerol-3-phosphate 3-phosphatidyltransferase synthesizes phosphatidylglycerophosphate (PGP). Sixth, phosphatidylglycerophosphatase and protein-tyrosine phosphatase dephosphorylates PGP to form phosphatidylglycerol (PG). Last, cardiolipin synthase catalyzes the synthesis of cardiolipin by transferring a phosphatidyl group from a second CDP-diacylglycerol to PG. It requires a divalent metal cation cofactor.

## Proteins
Glycerol-3-phosphate dehydrogenase [NAD(+)], cytoplasmic (Gpd1, P13707); Glycerol-3-phosphate dehydrogenase [NAD(+)], cytoplasmic (Gpd1, Q5DTS5); 1-Acyl-sn-glycerol-3-phosphate acyltransferase epsilon (Agpat5, Q9D1E8); 1-acyl-sn-glycerol-3-phosphate acyltransferase epsilon (Agpat5, Q8CGN6); Phosphatidate cytidylyltransferase 2 (Cds2, Q99L43); Phosphatidate cytidylyltransferase 2 (Cds2, Q6NSU1); CDP-diacylglycerol--glycerol-3-phosphate 3-phosphatidyltransferase, mitochondrial (Pgs1, Q8BHF7); CDP-diacylglycerol--glycerol-3-phosphate 3-phosphatidyltransferase, mitochondrial (Pgs1, Q8R4R7); Phosphatidylglycerophosphatase and protein-tyrosine phosphatase 1 (Ptpmt1, Q66GT5); Phosphatidylglycerophosphatase and protein-tyrosine phosphatase 1 (Ptpmt1, Q9D622); Glycerol-3-phosphate acyltransferase; Cardiolipin synthase

## Genes in the diagram
Gpam, Crls1

## Metabolites
CDP-DG(18:0/22:0); Coenzyme A; Cytidine monophosphate; Cytidine triphosphate; Dihydroxyacetone phosphate; Glycerol 3-phosphate; Hydrogen Ion; Isotridecanoyl-CoA; NAD; NADH; PG(16:0/16:0); Phosphate; Pyrophosphate; Undecanoyl-CoA; Water

## Reactions among these elements
1. Dihydroxyacetone phosphate + NADH => Glycerol 3-phosphate + NAD; enzyme: Glycerol-3-phosphate dehydrogenase [NAD(+)], cytoplasmic (Gpd1)

## References
PMID 3027100, PMID 3755721, PMID 3015943, PMID 1721057, PMID 16682971, PMID 16141072